One subsystem of AGORA 1.03 Butyricimonas virosa DSM 23226, a genome-scale metabolic model of Butyricimonas virosa DSM 23226: 141 reactions and 16 genes.

1. 3-hydroxyacyl-[acyl-carrier-protein] dehydratase (n-C12:1), EC 4.2.1.61
   (R)-3-hydroxy-cis-dodec-5-enoyl-[acyl-carrier protein] -> H2O + trans-3-cis-5-dodecenoyl-[acyl-carrier protein]  (cytosol)

2. enoyl-[acyl-carrier-protein] reductase (NADH) (n-C12:1), EC 1.3.1.9
   H+ + NADH + trans-3-cis-5-dodecenoyl-[acyl-carrier protein] -> cis-dodec-5-enoyl-[acyl-carrier protein] (n-C12:1) + NAD+  (cytosol)

3. 3-oxoacyl-[acyl-carrier-protein] synthase (n-C14:1), EC 2.3.1.41
   cis-dodec-5-enoyl-[acyl-carrier protein] (n-C12:1) + H+ + Malonyl-[acyl-carrier protein] -> 3-oxo-cis-myristol-7-eoyl-[acyl-carrier protein] + acyl carrier protein + CO2  (cytosol)

4. acyl-[acyl-carrier-protein] synthetase  (n-C18:0), EC 6.2.1.20
   acyl carrier protein + ATP + octadecanoate (n-C18:0) -> AMP + Octadecanoyl-ACP (n-C18:0ACP) + Diphosphate  (cytosol)

5. 3-hydroxyacyl-[acyl-carrier-protein] dehydratase (n-C14:1), EC 4.2.1.61
   (R)-3-hydroxy-cis-myristol-7-eoyl-[acyl-carrier protein] -> H2O + trans-3-cis-7-myristoleoyl-[acyl-carrier protein]  (cytosol)

6. enoyl-[acyl-carrier-protein] reductase (NADH) (n-C14:1), EC 1.3.1.9
   H+ + NADH + trans-3-cis-7-myristoleoyl-[acyl-carrier protein] -> NAD+ + cis-tetradec-7-enoyl-[acyl-carrier protein] (n-C14:1)  (cytosol)

7. 3-oxoacyl-[acyl-carrier-protein] synthase (n-C16:1), EC 2.3.1.41
   H+ + Malonyl-[acyl-carrier protein] + cis-tetradec-7-enoyl-[acyl-carrier protein] (n-C14:1) -> 3-oxo-cis-palm-9-eoyl-[acyl-carrier protein] + acyl carrier protein + CO2  (cytosol)

8. 3-hydroxyacyl-[acyl-carrier-protein] dehydratase (n-C16:1), EC 4.2.1.61
   (R)-3-hydroxy-cis-palm-9-eoyl-[acyl-carrier protein] -> H2O + trans-3-cis-9-palmitoleoyl-[acyl-carrier protein]  (cytosol)

9. enoyl-[acyl-carrier-protein] reductase (NADH) (n-C16:1), EC 1.3.1.9
   H+ + NADH + trans-3-cis-9-palmitoleoyl-[acyl-carrier protein] -> cis-hexadec-9-enoyl-[acyl-carrier protein] (n-C16:1) + NAD+  (cytosol)

10. 3-oxoacyl-[acyl-carrier-protein] synthase (n-C18:1), EC 2.3.1.179
   H+ + cis-hexadec-9-enoyl-[acyl-carrier protein] (n-C16:1) + Malonyl-[acyl-carrier protein] -> 3-oxo-cis-vacc-11-enoyl-[acyl-carrier protein] + acyl carrier protein + CO2  (cytosol)

11. 3-hydroxyacyl-[acyl-carrier-protein] dehydratase (n-C18:1), EC 4.2.1.61
   (R)-3-hydroxy-cis-vacc-11-enoyl-[acyl-carrier protein] -> H2O + trans-3-cis-11-vacceoyl-[acyl-carrier protein]  (cytosol)

12. enoyl-[acyl-carrier-protein] reductase (NADH) (n-C18:1), EC 1.3.1.9
   H+ + NADH + trans-3-cis-11-vacceoyl-[acyl-carrier protein] -> NAD+ + cis-octadec-11-enoyl-[acyl-carrier protein] (n-C18:1)  (cytosol)

13. 3-oxoacyl-[acyl-carrier-protein] synthase (n-C12:1), EC 2.3.1.41
   cis-dec-3-enoyl-[acyl-carrier protein] (n-C10:1) + H+ + Malonyl-[acyl-carrier protein] -> 3-oxo-cis-dodec-5-enoyl-[acyl-carrier protein] + acyl carrier protein + CO2  (cytosol)

14. 2-methylpropionyl-ACPmalonyl-[acyl-carrier-protein] C-acyltransferase (decarboxylating)
   2-methylpropionyl-ACP,isobutyryl-ACP + H+ + Malonyl-[acyl-carrier protein] -> 4-methyl-3-oxo-pentanoyl-ACP + acyl carrier protein + CO2  (cytosol)
   Genes: (g.207074.CDS.2480 or g.207074.CDS.3357 or g.207074.CDS.1589) and g.207074.CDS.2935

15. 4-methyl-3-oxo-pentanoyl-ACPNADP+ oxidoreductase
   4-methyl-3-oxo-pentanoyl-ACP + H+ + NADPH <-> 4-methyl-3-hydroxy-pentanoyl-ACP + NADP+  (cytosol)
   Genes: g.207074.CDS.3176 or g.207074.CDS.2345 or g.207074.CDS.203 or g.207074.CDS.2823

16. 4-methyl-3-hydroxy-pentanoyl-ACP hydro-lyase
   4-methyl-3-hydroxy-pentanoyl-ACP -> 4-methyl-trans-pent-2-enoyl-ACP + H2O  (cytosol)
   Genes: g.207074.CDS.1322

17. 4-methyl-trans-pent-2-enoyl-ACPNAD+ oxidoreductase (A-specific)
   4-methyl-trans-pent-2-enoyl-ACP + H+ + NADH -> 4-methyl-pentanoyl-ACP + NAD+  (cytosol)
   Genes: g.207074.CDS.1250

18. 4-methyl-pentanoyl-ACPmalonyl-[acyl-carrier-protein] C-acyltransferase (decarboxylating)
   4-methyl-pentanoyl-ACP + H+ + Malonyl-[acyl-carrier protein] -> 6-methyl-3-oxo-heptanoyl-ACP + acyl carrier protein + CO2  (cytosol)
   Genes: (g.207074.CDS.1589 or g.207074.CDS.3357 or g.207074.CDS.2480) and g.207074.CDS.2935

19. 6-methyl-3-oxo-heptanoyl-ACPNADP+ oxidoreductase
   6-methyl-3-oxo-heptanoyl-ACP + H+ + NADPH <-> 6-methyl-3-hydroxy-heptanoyl-ACP + NADP+  (cytosol)
   Genes: g.207074.CDS.2823 or g.207074.CDS.203 or g.207074.CDS.2345 or g.207074.CDS.3176

20. 6-methyl-3-hydroxy-heptanoyl-ACP hydro-lyase
   6-methyl-3-hydroxy-heptanoyl-ACP -> 6-methyl-trans-hept-2-enoyl-ACP + H2O  (cytosol)
   Genes: g.207074.CDS.1322

21. 6-methyl-trans-hept-2-enoyl-ACPNAD+ oxidoreductase (A-specific)
   6-methyl-trans-hept-2-enoyl-ACP + H+ + NADH -> 6-methyl-heptanoyl-ACP + NAD+  (cytosol)
   Genes: g.207074.CDS.1250

22. 6-methyl-heptanoyl-ACPmalonyl-[acyl-carrier-protein] C-acyltransferase (decarboxylating)
   6-methyl-heptanoyl-ACP + H+ + Malonyl-[acyl-carrier protein] -> 8-methyl-3-oxo-nonanoyl-ACP + acyl carrier protein + CO2  (cytosol)
   Genes: g.207074.CDS.2935 and (g.207074.CDS.2480 or g.207074.CDS.3357 or g.207074.CDS.1589)

23. 8-methyl-3-oxo-nonanoyl-ACPNADP+ oxidoreductase
   8-methyl-3-oxo-nonanoyl-ACP + H+ + NADPH <-> 8-methyl-3-hydroxy-nonanoyl-ACP + NADP+  (cytosol)
   Genes: g.207074.CDS.3176 or g.207074.CDS.2345 or g.207074.CDS.203 or g.207074.CDS.2823

24. 8-methyl-3-hydroxy-nonanoyl-ACP hydro-lyase
   8-methyl-3-hydroxy-nonanoyl-ACP -> 8-methyl-trans-non-2-enoyl-ACP + H2O  (cytosol)
   Genes: g.207074.CDS.1322

25. 8-methyl-trans-non-2-enoyl-ACPNAD+ oxidoreductase (A-specific)
   8-methyl-trans-non-2-enoyl-ACP + H+ + NADH -> 8-methyl-nonanoyl-ACP + NAD+  (cytosol)
   Genes: g.207074.CDS.1250

26. 8-methyl-nonanoyl-ACPmalonyl-[acyl-carrier-protein] C-acyltransferase (decarboxylating)
   8-methyl-nonanoyl-ACP + H+ + Malonyl-[acyl-carrier protein] -> 10-methyl-3-oxo-undecanoyl-ACP + acyl carrier protein + CO2  (cytosol)
   Genes: (g.207074.CDS.2480 or g.207074.CDS.1589 or g.207074.CDS.3357) and g.207074.CDS.2935

27. 10-methyl-3-oxo-undecanoyl-ACPNADP+ oxidoreductase
   10-methyl-3-oxo-undecanoyl-ACP + H+ + NADPH <-> 10-methyl-3-hydroxy-undecanoyl-ACP + NADP+  (cytosol)
   Genes: g.207074.CDS.3176 or g.207074.CDS.2345 or g.207074.CDS.203 or g.207074.CDS.2823

28. 10-methyl-3-hydroxy-undecanoyl-ACP hydro-lyase
   10-methyl-3-hydroxy-undecanoyl-ACP -> 10-methyl-trans-undec-2-enoyl-ACP + H2O  (cytosol)
   Genes: g.207074.CDS.1322

29. 10-methyl-trans-undec-2-enoyl-ACPNAD+ oxidoreductase (A-specific)
   10-methyl-trans-undec-2-enoyl-ACP + H+ + NADH -> 10-methyl-undecanoyl-ACP + NAD+  (cytosol)
   Genes: g.207074.CDS.1250

30. 10-methyl-undecanoyl-ACPmalonyl-[acyl-carrier-protein] C-acyltransferase (decarboxylating)
   10-methyl-undecanoyl-ACP + H+ + Malonyl-[acyl-carrier protein] -> 12-methyl-3-oxo-tridecanoyl-ACP + acyl carrier protein + CO2  (cytosol)
   Genes: (g.207074.CDS.3357 or g.207074.CDS.1589 or g.207074.CDS.2480) and g.207074.CDS.2935

31. 12-methyl-3-oxo-tridecanoyl-ACPNADP+ oxidoreductase
   12-methyl-3-oxo-tridecanoyl-ACP + H+ + NADPH <-> 12-methyl-3-hydroxy-tridecanoyl-ACP + NADP+  (cytosol)
   Genes: g.207074.CDS.3176 or g.207074.CDS.2345 or g.207074.CDS.203 or g.207074.CDS.2823

32. 12-methyl-3-hydroxy-tridecanoyl-ACP hydro-lyase
   12-methyl-3-hydroxy-tridecanoyl-ACP -> 12-methyl-trans-tridec-2-enoyl-ACP + H2O  (cytosol)
   Genes: g.207074.CDS.1322

33. 12-methyl-trans-tridec-2-enoyl-ACPNAD+ oxidoreductase (A-specific)
   12-methyl-trans-tridec-2-enoyl-ACP + H+ + NADH -> 12-methyl-tridecanoyl-ACP + NAD+  (cytosol)
   Genes: g.207074.CDS.1250

34. 12-methyl-tridecanoyl-ACPmalonyl-[acyl-carrier-protein] C-acyltransferase (decarboxylating)
   12-methyl-tridecanoyl-ACP + H+ + Malonyl-[acyl-carrier protein] -> 14-methyl-3-oxo-pentadecanoyl-ACP + acyl carrier protein + CO2  (cytosol)
   Genes: (g.207074.CDS.1589 or g.207074.CDS.3357 or g.207074.CDS.2480) and g.207074.CDS.2935

35. 14-methyl-3-oxo-pentadecanoyl-ACPNADP+ oxidoreductase
   14-methyl-3-oxo-pentadecanoyl-ACP + H+ + NADPH <-> 14-methyl-3-hydroxy-pentadecanoyl-ACP + NADP+  (cytosol)
   Genes: g.207074.CDS.3176 or g.207074.CDS.2823 or g.207074.CDS.2345 or g.207074.CDS.203

36. 14-methyl-3-hydroxy-pentadecanoyl-ACP hydro-lyase
   14-methyl-3-hydroxy-pentadecanoyl-ACP -> 14-methyl-trans-pentadec-2-enoyl-ACP + H2O  (cytosol)
   Genes: g.207074.CDS.1322

37. 14-methyl-trans-pentadec-2-enoyl-ACPNAD+ oxidoreductase (A-specific)
   14-methyl-trans-pentadec-2-enoyl-ACP + H+ + NADH -> 14-methyl-pentadecanoyl-ACP + NAD+  (cytosol)
   Genes: g.207074.CDS.1250

38. 3-methylbutanoyl-ACPmalonyl-[acyl-carrier-protein] C-acyltransferase (decarboxylating)
   3-methylbutanoyl-ACP,isovaleryl-ACP + H+ + Malonyl-[acyl-carrier protein] -> 5-methyl-3-oxo-hexanoyl-ACP + acyl carrier protein + CO2  (cytosol)
   Genes: g.207074.CDS.2935 and (g.207074.CDS.1589 or g.207074.CDS.3357 or g.207074.CDS.2480)

39. 5-methyl-3-oxo-hexanoyl-ACPNADP+ oxidoreductase
   5-methyl-3-oxo-hexanoyl-ACP + H+ + NADPH <-> 5-methyl-3-hydroxy-hexanoyl-ACP + NADP+  (cytosol)
   Genes: g.207074.CDS.2345 or g.207074.CDS.203 or g.207074.CDS.2823 or g.207074.CDS.3176

40. 5-methyl-3-hydroxy-hexanoyl-ACP hydro-lyase
   5-methyl-3-hydroxy-hexanoyl-ACP -> 5-methyl-trans-hex-2-enoyl-ACP + H2O  (cytosol)
   Genes: g.207074.CDS.1322

41. 5-methyl-trans-hex-2-enoyl-ACPNAD+ oxidoreductase (A-specific)
   5-methyl-trans-hex-2-enoyl-ACP + H+ + NADH -> 5-methyl-hexanoyl-ACP + NAD+  (cytosol)
   Genes: g.207074.CDS.1250

42. 5-methyl-hexanoyl-ACPmalonyl-[acyl-carrier-protein] C-acyltransferase (decarboxylating)
   5-methyl-hexanoyl-ACP + H+ + Malonyl-[acyl-carrier protein] -> 7-methyl-3-oxo-octanoyl-ACP + acyl carrier protein + CO2  (cytosol)
   Genes: (g.207074.CDS.3357 or g.207074.CDS.1589 or g.207074.CDS.2480) and g.207074.CDS.2935

43. 7-methyl-3-oxo-octanoyl-ACPNADP+ oxidoreductase
   7-methyl-3-oxo-octanoyl-ACP + H+ + NADPH <-> 7-methyl-3-hydroxy-octanoyl-ACP + NADP+  (cytosol)
   Genes: g.207074.CDS.3176 or g.207074.CDS.2823 or g.207074.CDS.2345 or g.207074.CDS.203

44. 7-methyl-3-hydroxy-octanoyl-ACP hydro-lyase
   7-methyl-3-hydroxy-octanoyl-ACP -> 7-methyl-trans-oct-2-enoyl-ACP + H2O  (cytosol)
   Genes: g.207074.CDS.1322

45. 7-methyl-trans-oct-2-enoyl-ACPNAD+ oxidoreductase (A-specific)
   7-methyl-trans-oct-2-enoyl-ACP + H+ + NADH -> 7-methyl-octanoyl-ACP + NAD+  (cytosol)
   Genes: g.207074.CDS.1250

46. 7-methyl-octanoyl-ACPmalonyl-[acyl-carrier-protein] C-acyltransferase (decarboxylating)
   7-methyl-octanoyl-ACP + H+ + Malonyl-[acyl-carrier protein] -> 9-methyl-3-oxo-decanoyl-ACP + acyl carrier protein + CO2  (cytosol)
   Genes: g.207074.CDS.2935 and (g.207074.CDS.2480 or g.207074.CDS.3357 or g.207074.CDS.1589)

47. 9-methyl-3-oxo-decanoyl-ACPNADP+ oxidoreductase
   9-methyl-3-oxo-decanoyl-ACP + H+ + NADPH <-> 9-methyl-3-hydroxy-decanoyl-ACP + NADP+  (cytosol)
   Genes: g.207074.CDS.3176 or g.207074.CDS.2823 or g.207074.CDS.203 or g.207074.CDS.2345

48. 9-methyl-3-hydroxy-decanoyl-ACP hydro-lyase
   9-methyl-3-hydroxy-decanoyl-ACP -> 9-methyl-trans-dec-2-enoyl-ACP + H2O  (cytosol)
   Genes: g.207074.CDS.1322

49. 9-methyl-trans-dec-2-enoyl-ACPNAD+ oxidoreductase (A-specific)
   9-methyl-trans-dec-2-enoyl-ACP + H+ + NADH -> 9-methyl-decanoyl-ACP + NAD+  (cytosol)
   Genes: g.207074.CDS.1250

50. 9-methyl-decanoyl-ACPmalonyl-[acyl-carrier-protein] C-acyltransferase (decarboxylating)
   9-methyl-decanoyl-ACP + H+ + Malonyl-[acyl-carrier protein] -> 11-methyl-3-oxo-dodecanoyl-ACP + acyl carrier protein + CO2  (cytosol)
   Genes: (g.207074.CDS.1589 or g.207074.CDS.3357 or g.207074.CDS.2480) and g.207074.CDS.2935

51. 11-methyl-3-oxo-dodecanoyl-ACPNADP+ oxidoreductase
   11-methyl-3-oxo-dodecanoyl-ACP + H+ + NADPH <-> 11-methyl-3-hydroxy-dodecanoyl-ACP + NADP+  (cytosol)
   Genes: g.207074.CDS.3176 or g.207074.CDS.203 or g.207074.CDS.2345 or g.207074.CDS.2823

52. 11-methyl-3-hydroxy-dodecanoyl-ACP hydro-lyase
   11-methyl-3-hydroxy-dodecanoyl-ACP -> 11-methyl-trans-dodec-2-enoyl-ACP + H2O  (cytosol)
   Genes: g.207074.CDS.1322

53. 11-methyl-trans-dodec-2-enoyl-ACPNAD+ oxidoreductase (A-specific)
   11-methyl-trans-dodec-2-enoyl-ACP + H+ + NADH -> 11-methyl-dodecanoyl-ACP + NAD+  (cytosol)
   Genes: g.207074.CDS.1250

54. 11-methyl-dodecanoyl-ACPmalonyl-[acyl-carrier-protein] C-acyltransferase (decarboxylating)
   11-methyl-dodecanoyl-ACP + H+ + Malonyl-[acyl-carrier protein] -> 13-methyl-3-oxo-tetra-decanoyl-ACP + acyl carrier protein + CO2  (cytosol)
   Genes: g.207074.CDS.2935 and (g.207074.CDS.3357 or g.207074.CDS.1589 or g.207074.CDS.2480)

55. 13-methyl-3-oxo-tetra-decanoyl-ACPNADP+ oxidoreductase
   13-methyl-3-oxo-tetra-decanoyl-ACP + H+ + NADPH <-> 13-methyl-3-hydroxy-tetra-decanoyl-ACP + NADP+  (cytosol)
   Genes: g.207074.CDS.2823 or g.207074.CDS.203 or g.207074.CDS.2345 or g.207074.CDS.3176

56. 13-methyl-3-hydroxy-tetra-decanoyl-ACP hydro-lyase
   13-methyl-3-hydroxy-tetra-decanoyl-ACP -> 13-methyl-trans-tetra-dec-2-enoyl-ACP + H2O  (cytosol)
   Genes: g.207074.CDS.1322

57. 13-methyl-trans-tetra-dec-2-enoyl-ACPNAD+ oxidoreductase (A-specific)
   13-methyl-trans-tetra-dec-2-enoyl-ACP + H+ + NADH -> 13-methyl-tetra-decanoyl-ACP + NAD+  (cytosol)
   Genes: g.207074.CDS.1250

58. 13-methyl-tetra-decanoyl-ACPmalonyl-[acyl-carrier-protein] C-acyltransferase (decarboxylating)
   13-methyl-tetra-decanoyl-ACP + H+ + Malonyl-[acyl-carrier protein] -> 15-methyl-3-oxo-hexa-decanoyl-ACP + acyl carrier protein + CO2  (cytosol)
   Genes: g.207074.CDS.2935 and (g.207074.CDS.3357 or g.207074.CDS.1589 or g.207074.CDS.2480)

59. 15-methyl-3-oxo-hexa-decanoyl-ACPNADP+ oxidoreductase
   15-methyl-3-oxo-hexa-decanoyl-ACP + H+ + NADPH <-> 15-methyl-3-hydroxy-hexa-decanoyl-ACP + NADP+  (cytosol)
   Genes: g.207074.CDS.2345 or g.207074.CDS.203 or g.207074.CDS.2823 or g.207074.CDS.3176

60. 15-methyl-3-hydroxy-hexa-decanoyl-ACP hydro-lyase
   15-methyl-3-hydroxy-hexa-decanoyl-ACP -> 15-methyl-trans-hexa-dec-2-enoyl-ACP + H2O  (cytosol)
   Genes: g.207074.CDS.1322

61. 15-methyl-trans-hexa-dec-2-enoyl-ACPNAD+ oxidoreductase (A-specific)
   15-methyl-trans-hexa-dec-2-enoyl-ACP + H+ + NADH -> 15-methyl-hexa-decanoyl-ACP + NAD+  (cytosol)
   Genes: g.207074.CDS.1250

62. 4-methyl-3-oxo-hexanoyl-ACPmalonyl-[acyl-carrier-protein] C-acyltransferase (decarboxylating)
   2-methylbutanoyl-ACP,2-methylbutyryl-ACP + H+ + Malonyl-[acyl-carrier protein] -> 4-methyl-3-oxo-hexanoyl-ACP + acyl carrier protein + CO2  (cytosol)
   Genes: (g.207074.CDS.2480 or g.207074.CDS.3357 or g.207074.CDS.1589) and g.207074.CDS.2935

63. 4-methyl-3-oxo-hexanoyl-ACPNADP+ oxidoreductase
   4-methyl-3-oxo-hexanoyl-ACP + H+ + NADPH <-> 4-methyl-3-hydroxy-hexanoyl-ACP + NADP+  (cytosol)
   Genes: g.207074.CDS.3176 or g.207074.CDS.203 or g.207074.CDS.2345 or g.207074.CDS.2823

64. 4-methyl-3-hydroxy-hexanoyl-ACP hydro-lyase
   4-methyl-3-hydroxy-hexanoyl-ACP -> 4-methyl-trans-hex-2-enoyl-ACP + H2O  (cytosol)
   Genes: g.207074.CDS.1322

65. 4-methyl-trans-hex-2-enoyl-ACPNAD+ oxidoreductase (A-specific)
   4-methyl-trans-hex-2-enoyl-ACP + H+ + NADH -> 4-methyl-hexanoyl-ACP + NAD+  (cytosol)
   Genes: g.207074.CDS.1250

66. 4-methyl-hexanoyl-ACPmalonyl-[acyl-carrier-protein] C-acyltransferase (decarboxylating)
   4-methyl-hexanoyl-ACP + H+ + Malonyl-[acyl-carrier protein] -> 6-methyl-3-oxo-octanoyl-ACP + acyl carrier protein + CO2  (cytosol)
   Genes: (g.207074.CDS.2480 or g.207074.CDS.3357 or g.207074.CDS.1589) and g.207074.CDS.2935

67. 6-methyl-3-oxo-octanoyl-ACPNADP+ oxidoreductase
   6-methyl-3-oxo-octanoyl-ACP + H+ + NADPH <-> 6-methyl-3-hydroxy-octanoyl-ACP + NADP+  (cytosol)
   Genes: g.207074.CDS.2345 or g.207074.CDS.203 or g.207074.CDS.2823 or g.207074.CDS.3176

68. 6-methyl-3-hydroxy-octanoyl-ACP hydro-lyase
   6-methyl-3-hydroxy-octanoyl-ACP -> 6-methyl-trans-oct-2-enoyl-ACP + H2O  (cytosol)
   Genes: g.207074.CDS.1322

69. 6-methyl-trans-oct-2-enoyl-ACPNAD+ oxidoreductase (A-specific)
   6-methyl-trans-oct-2-enoyl-ACP + H+ + NADH -> 6-methyl-octanoyl-ACP + NAD+  (cytosol)
   Genes: g.207074.CDS.1250

70. 6-methyl-octanoyl-ACPmalonyl-[acyl-carrier-protein] C-acyltransferase (decarboxylating)
   6-methyl-octanoyl-ACP + H+ + Malonyl-[acyl-carrier protein] -> 8-methyl-3-oxo-decanoyl-ACP + acyl carrier protein + CO2  (cytosol)
   Genes: g.207074.CDS.2935 and (g.207074.CDS.3357 or g.207074.CDS.1589 or g.207074.CDS.2480)

71. 8-methyl-3-oxo-decanoyl-ACPNADP+ oxidoreductase
   8-methyl-3-oxo-decanoyl-ACP + H+ + NADPH <-> 8-methyl-3-hydroxy-decanoyl-ACP + NADP+  (cytosol)
   Genes: g.207074.CDS.3176 or g.207074.CDS.2345 or g.207074.CDS.203 or g.207074.CDS.2823

72. 8-methyl-3-hydroxy-decanoyl-ACP hydro-lyase
   8-methyl-3-hydroxy-decanoyl-ACP -> 8-methyl-trans-dec-2-enoyl-ACP + H2O  (cytosol)
   Genes: g.207074.CDS.1322

73. 8-methyl-trans-dec-2-enoyl-ACPNAD+ oxidoreductase (A-specific)
   8-methyl-trans-dec-2-enoyl-ACP + H+ + NADH -> 8-methyl-decanoyl-ACP + NAD+  (cytosol)
   Genes: g.207074.CDS.1250

74. 8-methyl-decanoyl-ACPmalonyl-[acyl-carrier-protein] C-acyltransferase (decarboxylating)
   8-methyl-decanoyl-ACP + H+ + Malonyl-[acyl-carrier protein] -> 10-methyl-3-oxo-dodecanoyl-ACP + acyl carrier protein + CO2  (cytosol)
   Genes: (g.207074.CDS.2480 or g.207074.CDS.3357 or g.207074.CDS.1589) and g.207074.CDS.2935

75. 10-methyl-3-oxo-dodecanoyl-ACPNADP+ oxidoreductase
   10-methyl-3-oxo-dodecanoyl-ACP + H+ + NADPH <-> 10-methyl-3-hydroxy-dodecanoyl-ACP + NADP+  (cytosol)
   Genes: g.207074.CDS.203 or g.207074.CDS.2345 or g.207074.CDS.2823 or g.207074.CDS.3176

76. 10-methyl-3-hydroxy-dodecanoyl-ACP hydro-lyase
   10-methyl-3-hydroxy-dodecanoyl-ACP -> 10-methyl-trans-dodec-2-enoyl-ACP + H2O  (cytosol)
   Genes: g.207074.CDS.1322

77. 10-methyl-trans-dodec-2-enoyl-ACPNAD+ oxidoreductase (A-specific)
   10-methyl-trans-dodec-2-enoyl-ACP + H+ + NADH -> 10-methyl-dodecanoyl-ACP + NAD+  (cytosol)
   Genes: g.207074.CDS.1250

78. 10-methyl-dodecanoyl-ACPmalonyl-[acyl-carrier-protein] C-acyltransferase (decarboxylating)
   10-methyl-dodecanoyl-ACP + H+ + Malonyl-[acyl-carrier protein] -> 12-methyl-3-oxo-tetra-decanoyl-ACP + acyl carrier protein + CO2  (cytosol)
   Genes: g.207074.CDS.2935 and (g.207074.CDS.3357 or g.207074.CDS.1589 or g.207074.CDS.2480)

79. 12-methyl-3-oxo-tetra-decanoyl-ACPNADP+ oxidoreductase
   12-methyl-3-oxo-tetra-decanoyl-ACP + H+ + NADPH <-> 12-methyl-3-hydroxy-tetra-decanoyl-ACP + NADP+  (cytosol)
   Genes: g.207074.CDS.3176 or g.207074.CDS.203 or g.207074.CDS.2345 or g.207074.CDS.2823

80. 12-methyl-3-hydroxy-tetra-decanoyl-ACP hydro-lyase
   12-methyl-3-hydroxy-tetra-decanoyl-ACP -> 12-methyl-trans-tetra-dec-2-enoyl-ACP + H2O  (cytosol)
   Genes: g.207074.CDS.1322

81. 12-methyl-trans-tetra-dec-2-enoyl-ACPNAD+ oxidoreductase (A-specific)
   12-methyl-trans-tetra-dec-2-enoyl-ACP + H+ + NADH -> 12-methyl-tetra-decanoyl-ACP + NAD+  (cytosol)
   Genes: g.207074.CDS.1250

82. 12-methyl-tetra-decanoyl-ACPmalonyl-[acyl-carrier-protein] C-acyltransferase (decarboxylating)
   12-methyl-tetra-decanoyl-ACP + H+ + Malonyl-[acyl-carrier protein] -> 14-methyl-3-oxo-hexa-decanoyl-ACP + acyl carrier protein + CO2  (cytosol)
   Genes: (g.207074.CDS.2480 or g.207074.CDS.3357 or g.207074.CDS.1589) and g.207074.CDS.2935

83. 14-methyl-3-oxo-hexa-decanoyl-ACPNADP+ oxidoreductase
   14-methyl-3-oxo-hexa-decanoyl-ACP + H+ + NADPH <-> 14-methyl-3-hydroxy-hexa-decanoyl-ACP + NADP+  (cytosol)
   Genes: g.207074.CDS.3176 or g.207074.CDS.2823 or g.207074.CDS.203 or g.207074.CDS.2345

84. 14-methyl-3-hydroxy-hexa-decanoyl-ACP hydro-lyase
   14-methyl-3-hydroxy-hexa-decanoyl-ACP -> 14-methyl-trans-hexa-dec-2-enoyl-ACP + H2O  (cytosol)
   Genes: g.207074.CDS.1322

85. 14-methyl-trans-hexa-dec-2-enoyl-ACPNAD+ oxidoreductase (A-specific)
   14-methyl-trans-hexa-dec-2-enoyl-ACP + H+ + NADH -> 14-methyl-hexa-decanoyl-ACP + NAD+  (cytosol)
   Genes: g.207074.CDS.1250

86. 3-hydroxyacyl-CoA ((R)-3-hydroxybutanoyl-CoA)
   (R)-3-hydroxybutanoyl-CoA(4-) <-> crotonoyl-CoA(4-) + H2O  (cytosol)
   Genes: g.207074.CDS.3500

87. 3-hydroxyacyl-CoA dehydratase (3-hydroxybutanoyl-CoA), EC 4.2.1.150, 4.2.1.17, 4.2.1.55
   (S)-3-hydroxybutanoyl-CoA(4-) <-> crotonoyl-CoA(4-) + H2O  (cytosol)

88. fatty-acid--CoA ligase (tetradecanoate)
   ATP + CoA + tetradecanoate (n-C14:0) <-> AMP + Diphosphate + Tetradecanoyl-CoA (n-C14:0CoA)  (cytosol)
   Genes: g.207074.CDS.3123 or g.207074.CDS.2531 or g.207074.CDS.2077 or g.207074.CDS.555

89. fatty-acid--CoA ligase (hexadecanoate), EC 6.2.1.3
   ATP + CoA + Hexadecanoate (n-C16:0) <-> AMP + Palmitoyl-CoA (n-C16:0CoA) + Diphosphate  (cytosol)
   Genes: g.207074.CDS.2077 or g.207074.CDS.555 or g.207074.CDS.2531 or g.207074.CDS.3123

90. Fatty-Acid- Coenzyme A Ligase (Hexadecenoate)
   ATP + CoA + Hexadecenoate (n-C16:1) <-> AMP + Hexadecenoyl-CoA (n-C16:1CoA) + Diphosphate  (cytosol)
   Genes: g.207074.CDS.2077 or g.207074.CDS.555 or g.207074.CDS.2531 or g.207074.CDS.3123

91. fatty-acid--CoA ligase (octadecanoate), EC 6.2.1.3
   ATP + CoA + octadecanoate (n-C18:0) <-> AMP + Diphosphate + Stearoyl-CoA (n-C18:0CoA)  (cytosol)
   Genes: g.207074.CDS.2531 or g.207074.CDS.3123 or g.207074.CDS.2077 or g.207074.CDS.555

92. fatty-acid--CoA ligase (octadecenoate)
   ATP + CoA + octadecenoate (n-C18:1) <-> AMP + Octadecenoyl-CoA (n-C18:1CoA) + Diphosphate  (cytosol)
   Genes: g.207074.CDS.555 or g.207074.CDS.2077 or g.207074.CDS.3123 or g.207074.CDS.2531

93. fatty-acid--CoA ligase (ANTEISO15)
   ATP + CoA + Fatty acid (Anteiso-C15:0) <-> fa4coa,Anteiso-C15:0 CoA Anteisopentadecanoyl-CoA + AMP + Diphosphate  (cytosol)
   Genes: g.207074.CDS.3123 or g.207074.CDS.2531 or g.207074.CDS.555 or g.207074.CDS.2077

94. fatty-acid--CoA ligase (ANTEISO17)
   ATP + CoA + Fatty acid (Anteiso-C17:0) <-> fa12coa,Anteiso-C17:0 CoA Anteisoheptadecanoyl-CoA + AMP + Diphosphate  (cytosol)
   Genes: g.207074.CDS.555 or g.207074.CDS.2077 or g.207074.CDS.2531 or g.207074.CDS.3123

95. fatty-acid--CoA ligase (ISO14)
   ATP + CoA + Fatty acid (Iso-C14:0) <-> AMP + fa1coa,Iso-C14:0 CoA Isotetradecanoyl-CoA + Diphosphate  (cytosol)
   Genes: g.207074.CDS.2077 or g.207074.CDS.555 or g.207074.CDS.3123 or g.207074.CDS.2531

96. fatty-acid--CoA ligase (ISO15)
   ATP + CoA + Fatty acid (Iso-C15:0) <-> AMP + fa3coa,Iso-C15:0 CoA Isopentadecanoyl-CoA + Diphosphate  (cytosol)
   Genes: g.207074.CDS.555 or g.207074.CDS.2077 or g.207074.CDS.2531 or g.207074.CDS.3123

97. fatty-acid--CoA ligase (ISO16)
   ATP + CoA + Fatty acid (iso-C16:0) <-> AMP + fa6coa,Iso-C16:0 CoA Isohexadecanoyl-CoA + Diphosphate  (cytosol)
   Genes: g.207074.CDS.555 or g.207074.CDS.2077 or g.207074.CDS.3123 or g.207074.CDS.2531

98. fatty-acid--CoA ligase (ISO17)
   ATP + CoA + Fatty acid (Iso-C17:0) <-> AMP + fa11coa, Iso-C17:0 CoA Isoheptadecanoyl-CoA + Diphosphate  (cytosol)
   Genes: g.207074.CDS.3123 or g.207074.CDS.2531 or g.207074.CDS.2077 or g.207074.CDS.555

99. 3-hydroxyacyl-CoA dehydrogenase (acetoacetyl-CoA), EC 1.1.1.35
   Acetoacetyl-CoA + H+ + NADH <-> (S)-3-hydroxybutanoyl-CoA(4-) + NAD+  (cytosol)
   Genes: (unknown gene and g.207074.CDS.3647) or g.207074.CDS.3647

100. 3-hydroxyacyl-CoA dehydrogenase (3-oxohexanoyl-CoA), EC 1.1.1.211, 1.1.1.35
   3-Oxohexanoyl-CoA + H+ + NADH <-> (S)-3-Hydroxyhexanoyl-CoA + NAD+  (cytosol)
   Genes: (unknown gene and g.207074.CDS.3647) or g.207074.CDS.3647

101. 3-hydroxyacyl-CoA dehydrogenase (3-oxooctanoyl-CoA), EC 1.1.1.211, 1.1.1.35
   3-Oxooctanoyl-CoA + H+ + NADH <-> (S)-3-Hydroxyoctanoyl-CoA + NAD+  (cytosol)
   Genes: (g.207074.CDS.3647 and unknown gene) or g.207074.CDS.3647

102. 3-hydroxyacyl-CoA dehydrogenase (3-oxodecanoyl-CoA), EC 1.1.1.211, 1.1.1.35
   3-Oxodecanoyl-CoA + H+ + NADH <-> (S)-3-Hydroxydecanoyl-CoA + NAD+  (cytosol)
   Genes: (g.207074.CDS.3647 and unknown gene) or g.207074.CDS.3647

103. 3-hydroxyacyl-CoA dehydrogenase (3-oxododecanoyl-CoA), EC 1.1.1.211, 1.1.1.35
   3-Oxododecanoyl-CoA + H+ + NADH <-> (S)-3-Hydroxydodecanoyl-CoA + NAD+  (cytosol)
   Genes: (unknown gene and g.207074.CDS.3647) or g.207074.CDS.3647

104. 3-hydroxyacyl-CoA dehydrogenase (3-oxotetradecanoyl-CoA), EC 1.1.1.211, 1.1.1.35
   3-Oxotetradecanoyl-CoA + H+ + NADH <-> (S)-3-Hydroxytetradecanoyl-CoA + NAD+  (cytosol)
   Genes: (unknown gene and g.207074.CDS.3647) or g.207074.CDS.3647

105. 3-hydroxyacyl-CoA dehydrogenase (3-oxohexadecanoyl-CoA), EC 1.1.1.211, 1.1.1.35
   3-oxopalmitoyl-CoA(4-) + H+ + NADH <-> (S)-3-Hydroxyhexadecanoyl-CoA + NAD+  (cytosol)
   Genes: (g.207074.CDS.3647 and unknown gene) or g.207074.CDS.3647

106. 3-hydroxyacyl-CoA dehydrogenase (2-Methylacetoacetyl-CoA), EC 1.1.1.178, 1.1.1.35
   (2S,3S)-3-hydroxy-2-methylbutanoyl-CoA(4-) + NAD+ <-> 2-methylacetoacetyl-CoA(4-) + H+ + NADH  (cytosol)
   Genes: (g.207074.CDS.3647 and unknown gene) or g.207074.CDS.3647

107. 3-hydroxyadipyl-CoA dehydrogenase (NADH), EC 1.1.1.157, 1.1.1.35
   (3S)-3-Hydroxyadipyl-CoA + NAD+ -> H+ + NADH + 3-Oxoadipyl-CoA  (cytosol)
   Genes: (unknown gene and g.207074.CDS.3647) or g.207074.CDS.3647

108. beta-ketoacyl-ACP synthase, EC 2.3.1.-, 2.3.1.179, 2.3.1.180
   Acetyl-ACP + H+ + Malonyl-[acyl-carrier protein] -> acyl carrier protein + Acetoacetyl-ACP + CO2  (cytosol)
   Genes: (g.207074.CDS.1589 or g.207074.CDS.3357 or g.207074.CDS.2480) and g.207074.CDS.2935

109. 3-oxoacyl-[acyl-carrier-protein] reductase (n-C4:0), EC 1.1.1.100
   Acetoacetyl-ACP + H+ + NADPH <-> (3R)-3-Hydroxyacyl-[acyl-carrier protein] + NADP+  (cytosol)
   Genes: g.207074.CDS.3176 or g.207074.CDS.203 or g.207074.CDS.2345 or g.207074.CDS.2823

110. 3-hydroxyacyl-[acyl-carrier-protein] dehydratase (n-C4:0), EC 4.2.1.58
   (3R)-3-Hydroxyacyl-[acyl-carrier protein] -> But-2-enoyl-[acyl-carrier protein] + H2O  (cytosol)
   Genes: g.207074.CDS.1322

111. enoyl-[acyl-carrier-protein] reductase (NADH) (n-C4:0), EC 2.3.1.-
   But-2-enoyl-[acyl-carrier protein] + H+ + NADH -> Butyryl-ACP (n-C4:0ACP) + NAD+  (cytosol)
   Genes: g.207074.CDS.1250

112. 3-oxoacyl-[acyl-carrier-protein] synthase (n-C6:0), EC 2.3.1.86
   Butyryl-ACP (n-C4:0ACP) + H+ + Malonyl-[acyl-carrier protein] -> 3-Oxohexanoyl-[acyl-carrier protein] + acyl carrier protein + CO2  (cytosol)
   Genes: g.207074.CDS.2935 and (g.207074.CDS.2480 or g.207074.CDS.3357 or g.207074.CDS.1589)

113. 3-oxoacyl-[acyl-carrier-protein] reductase (n-C6:0), EC 1.1.1.100, 2.3.1.-, 2.3.1.85
   3-Oxohexanoyl-[acyl-carrier protein] + H+ + NADPH <-> (R)-3-Hydroxyhexanoyl-[acyl-carrier protein] + NADP+  (cytosol)
   Genes: g.207074.CDS.2345 or g.207074.CDS.203 or g.207074.CDS.2823 or g.207074.CDS.3176

114. 3-hydroxyacyl-[acyl-carrier-protein] dehydratase (n-C6:0), EC 2.3.1.-, 2.3.1.85, 2.3.1.86
   (R)-3-Hydroxyhexanoyl-[acyl-carrier protein] -> H2O + trans-Hex-2-enoyl-[acyl-carrier protein]  (cytosol)
   Genes: g.207074.CDS.1322

115. enoyl-[acyl-carrier-protein] reductase (NADH) (n-C6:0), EC 2.3.1.-
   H+ + NADH + trans-Hex-2-enoyl-[acyl-carrier protein] -> Hexanoyl-ACP (n-C6:0ACP) + NAD+  (cytosol)
   Genes: g.207074.CDS.1250

116. 3-oxoacyl-[acyl-carrier-protein] synthase (n-C8:0), EC 2.3.1.86
   H+ + Hexanoyl-ACP (n-C6:0ACP) + Malonyl-[acyl-carrier protein] -> 3-Oxooctanoyl-[acyl-carrier protein] + acyl carrier protein + CO2  (cytosol)
   Genes: g.207074.CDS.2935 and (g.207074.CDS.2480 or g.207074.CDS.3357 or g.207074.CDS.1589)

117. 3-oxoacyl-[acyl-carrier-protein] reductase (n-C8:0), EC 1.1.1.100, 2.3.1.-, 2.3.1.85
   3-Oxooctanoyl-[acyl-carrier protein] + H+ + NADPH <-> (R)-3-Hydroxyoctanoyl-[acyl-carrier protein] + NADP+  (cytosol)
   Genes: g.207074.CDS.3176 or g.207074.CDS.2823 or g.207074.CDS.203 or g.207074.CDS.2345

118. 3-hydroxyacyl-[acyl-carrier-protein] dehydratase (n-C8:0), EC 2.3.1.-, 2.3.1.85, 2.3.1.86
   (R)-3-Hydroxyoctanoyl-[acyl-carrier protein] -> H2O + trans-Oct-2-enoyl-[acyl-carrier protein]  (cytosol)
   Genes: g.207074.CDS.1322

119. enoyl-[acyl-carrier-protein] reductase (NADH) (n-C8:0), EC 2.3.1.-
   H+ + NADH + trans-Oct-2-enoyl-[acyl-carrier protein] -> NAD+ + Octanoyl-ACP (n-C8:0ACP)  (cytosol)
   Genes: g.207074.CDS.1250

120. 3-oxoacyl-[acyl-carrier-protein] synthase (n-C10:0), EC 2.3.1.86
   H+ + Malonyl-[acyl-carrier protein] + Octanoyl-ACP (n-C8:0ACP) -> 3-Oxodecanoyl-[acyl-carrier protein] + acyl carrier protein + CO2  (cytosol)
   Genes: (g.207074.CDS.1589 or g.207074.CDS.3357 or g.207074.CDS.2480) and g.207074.CDS.2935

121. 3-oxoacyl-[acyl-carrier-protein] reductase (n-C10:0), EC 1.1.1.100, 2.3.1.-, 2.3.1.85
   3-Oxodecanoyl-[acyl-carrier protein] + H+ + NADPH <-> (R)-3-Hydroxydecanoyl-[acyl-carrier protein] + NADP+  (cytosol)
   Genes: g.207074.CDS.3176 or g.207074.CDS.2345 or g.207074.CDS.203 or g.207074.CDS.2823

122. 3-hydroxyacyl-[acyl-carrier-protein] dehydratase (n-C10:0), EC 2.3.1.-, 2.3.1.85, 2.3.1.86
   (R)-3-Hydroxydecanoyl-[acyl-carrier protein] -> H2O + trans-Dec-2-enoyl-[acyl-carrier protein]  (cytosol)
   Genes: g.207074.CDS.1322

123. enoyl-[acyl-carrier-protein] reductase (NADH) (n-C10:0), EC 2.3.1.-
   H+ + NADH + trans-Dec-2-enoyl-[acyl-carrier protein] -> Decanoyl-ACP (n-C10:0ACP) + NAD+  (cytosol)
   Genes: g.207074.CDS.1250

124. 3-oxoacyl-[acyl-carrier-protein] synthase (n-C12:0), EC 2.3.1.86
   Decanoyl-ACP (n-C10:0ACP) + H+ + Malonyl-[acyl-carrier protein] -> 3-Oxododecanoyl-[acyl-carrier protein] + acyl carrier protein + CO2  (cytosol)
   Genes: (g.207074.CDS.3357 or g.207074.CDS.1589 or g.207074.CDS.2480) and g.207074.CDS.2935

125. 3-oxoacyl-[acyl-carrier-protein] reductase (n-C12:0), EC 1.1.1.100, 2.3.1.-, 2.3.1.85
   3-Oxododecanoyl-[acyl-carrier protein] + H+ + NADPH <-> (R)-3-Hydroxydodecanoyl-[acyl-carrier protein] + NADP+  (cytosol)
   Genes: g.207074.CDS.2823 or g.207074.CDS.2345 or g.207074.CDS.203 or g.207074.CDS.3176

126. 3-hydroxyacyl-[acyl-carrier-protein] dehydratase (n-C12:0), EC 2.3.1.-, 2.3.1.85, 2.3.1.86
   (R)-3-Hydroxydodecanoyl-[acyl-carrier protein] -> H2O + trans-Dodec-2-enoyl-[acyl-carrier protein]  (cytosol)
   Genes: g.207074.CDS.1322

127. enoyl-[acyl-carrier-protein] reductase (NADH) (n-C12:0), EC 2.3.1.-
   H+ + NADH + trans-Dodec-2-enoyl-[acyl-carrier protein] -> Dodecanoyl-ACP (n-C12:0ACP) + NAD+  (cytosol)
   Genes: g.207074.CDS.1250

128. 3-oxoacyl-[acyl-carrier-protein] synthase (n-C14:0), EC 2.3.1.86
   Dodecanoyl-ACP (n-C12:0ACP) + H+ + Malonyl-[acyl-carrier protein] -> 3-Oxotetradecanoyl-[acyl-carrier protein] + acyl carrier protein + CO2  (cytosol)
   Genes: (g.207074.CDS.2480 or g.207074.CDS.1589 or g.207074.CDS.3357) and g.207074.CDS.2935

129. 3-oxoacyl-[acyl-carrier-protein] reductase (n-C14:0), EC 1.1.1.100, 2.3.1.-, 2.3.1.85
   3-Oxotetradecanoyl-[acyl-carrier protein] + H+ + NADPH <-> (R)-3-Hydroxytetradecanoyl-[acyl-carrier protein] + NADP+  (cytosol)
   Genes: g.207074.CDS.203 or g.207074.CDS.2345 or g.207074.CDS.2823 or g.207074.CDS.3176

130. 3-hydroxyacyl-[acyl-carrier-protein] dehydratase (n-C14:0), EC 2.3.1.-, 2.3.1.85, 2.3.1.86
   (R)-3-Hydroxytetradecanoyl-[acyl-carrier protein] -> H2O + trans-Tetradec-2-enoyl-[acyl-carrier protein]  (cytosol)
   Genes: g.207074.CDS.1322

131. enoyl-[acyl-carrier-protein] reductase (NADH) (n-C14:0), EC 2.3.1.-
   H+ + NADH + trans-Tetradec-2-enoyl-[acyl-carrier protein] -> Myristoyl-ACP (n-C14:0ACP) + NAD+  (cytosol)
   Genes: g.207074.CDS.1250

132. 3-oxoacyl-[acyl-carrier-protein] synthase (n-C16:0), EC 2.3.1.86
   H+ + Malonyl-[acyl-carrier protein] + Myristoyl-ACP (n-C14:0ACP) -> 3-Oxohexadecanoyl-[acyl-carrier protein] + acyl carrier protein + CO2  (cytosol)
   Genes: (g.207074.CDS.2480 or g.207074.CDS.3357 or g.207074.CDS.1589) and g.207074.CDS.2935

133. 3-oxoacyl-[acyl-carrier-protein] reductase (n-C16:0), EC 1.1.1.100, 2.3.1.-, 2.3.1.85
   3-Oxohexadecanoyl-[acyl-carrier protein] + H+ + NADPH <-> R-3-hydroxypalmitoyl-[acyl-carrier protein] + NADP+  (cytosol)
   Genes: g.207074.CDS.2823 or g.207074.CDS.2345 or g.207074.CDS.203 or g.207074.CDS.3176

134. 3-hydroxyacyl-[acyl-carrier-protein] dehydratase (n-C16:0), EC 2.3.1.-, 2.3.1.85, 2.3.1.86
   R-3-hydroxypalmitoyl-[acyl-carrier protein] -> H2O + trans-Hexadec-2-enoyl-[acyl-carrier protein]  (cytosol)
   Genes: g.207074.CDS.1322

135. enoyl-[acyl-carrier-protein] reductase (NADH) (n-C16:0), EC 1.3.1.9
   H+ + NADH + trans-Hexadec-2-enoyl-[acyl-carrier protein] -> NAD+ + Palmitoyl-ACP (n-C16:0ACP)  (cytosol)
   Genes: g.207074.CDS.1250

136. 3-oxoacyl-[acyl-carrier-protein] synthase (n-C18:0), EC 2.3.1.41
   H+ + Malonyl-[acyl-carrier protein] + Palmitoyl-ACP (n-C16:0ACP) -> 3-Oxooctadecanoyl-[acyl-carrier protein] + acyl carrier protein + CO2  (cytosol)
   Genes: (g.207074.CDS.2480 or g.207074.CDS.3357 or g.207074.CDS.1589) and g.207074.CDS.2935

137. 3-oxoacyl-[acyl-carrier-protein] reductase (n-C18:0), EC 1.1.1.100
   3-Oxooctadecanoyl-[acyl-carrier protein] + H+ + NADPH <-> (R)-3-Hydroxyoctadecanoyl-[acyl-carrier protein] + NADP+  (cytosol)
   Genes: g.207074.CDS.3176 or g.207074.CDS.2823 or g.207074.CDS.2345 or g.207074.CDS.203

138. 3-hydroxyacyl-[acyl-carrier-protein] dehydratase (n-C18:0), EC 2.3.1.-, 4.2.1.-, 4.2.1.61
   (R)-3-Hydroxyoctadecanoyl-[acyl-carrier protein] -> H2O + trans-octadec-2-enoyl-[acyl-carrier protein]  (cytosol)
   Genes: g.207074.CDS.1322

139. enoyl-[acyl-carrier-protein] reductase (NADH) (n-C18:0), EC 1.3.1.9
   H+ + NADH + trans-octadec-2-enoyl-[acyl-carrier protein] -> NAD+ + Octadecanoyl-ACP (n-C18:0ACP)  (cytosol)
   Genes: g.207074.CDS.1250

140. 3-hydroxy-palmetoyl-ACP synthesis
   2 H+ + Malonyl-[acyl-carrier protein] + Myristoyl-ACP (n-C14:0ACP) + NADPH -> R-3-hydroxypalmitoyl-[acyl-carrier protein] + acyl carrier protein + CO2 + NADP+  (cytosol)

141. 3-hydroxy-myristoyl-ACP synthesis
   Dodecanoyl-ACP (n-C12:0ACP) + 2 H+ + Malonyl-[acyl-carrier protein] + NADPH -> (R)-3-Hydroxytetradecanoyl-[acyl-carrier protein] + acyl carrier protein + CO2 + NADP+  (cytosol)

Subsystem: Fatty acid synthesis